AGORA 1.03 Prevotella bivia DSM 20514: Glycerophospholipid metabolism
Organism: Prevotella bivia DSM 20514
98 reactions and 15 genes.

- 1-acyl-sn-glycerol 3-phosphate(2-) + Dodecanoyl-ACP (n-C12:0ACP) -> acyl carrier protein + 1,2-didodecanoyl-sn-glycerol 3-phosphate in the cytosol. 1-tetradecanoyl-sn-glycerol 3-phosphate O-acyltransferase (n-C12:0) (EC 2.3.1.51), encoded by g.27853.CDS.1917.
- 2-methylbutanoyl-CoA(4-) + acyl carrier protein <-> 2-methylbutanoyl-ACP,2-methylbutyryl-ACP + CoA in the cytosol. 2-methylbutanoyl-CoA[acyl-carrier-protein] transferase, encoded by g.27853.CDS.398.
- 14-methyl-hexa-decanoyl-ACP + CoA <-> acyl carrier protein + fa12coa,Anteiso-C17:0 CoA Anteisoheptadecanoyl-CoA in the cytosol. 14-methyl-hexa-decanoyl-ACP[acyl-carrier-protein] transferase, encoded by g.27853.CDS.398.
- 12-methyl-tetra-decanoyl-ACP + CoA <-> acyl carrier protein + fa4coa,Anteiso-C15:0 CoA Anteisopentadecanoyl-CoA in the cytosol. 12-methyl-tetra-decanoyl-ACP[acyl-carrier-protein] transferase, encoded by g.27853.CDS.398.
- acyl carrier protein + isobutyryl-CoA(4-) <-> 2-methylpropionyl-ACP,isobutyryl-ACP + CoA in the cytosol. 2-methylpropionyl-CoA[acyl-carrier-protein] transferase, encoded by g.27853.CDS.398.
- 14-methyl-pentadecanoyl-ACP + CoA <-> acyl carrier protein + fa6coa,Iso-C16:0 CoA Isohexadecanoyl-CoA in the cytosol. 14-methyl-pentadecanoyl-ACP[acyl-carrier-protein] transferase, encoded by g.27853.CDS.398.
- 15-methyl-hexa-decanoyl-ACP + CoA <-> acyl carrier protein + fa11coa, Iso-C17:0 CoA Isoheptadecanoyl-CoA in the cytosol. 15-methyl-hexa-decanoyl-ACP[acyl-carrier-protein] transferase, encoded by g.27853.CDS.398.
- 13-methyl-tetra-decanoyl-ACP + CoA <-> acyl carrier protein + fa3coa,Iso-C15:0 CoA Isopentadecanoyl-CoA in the cytosol. 13-methyl-tetra-decanoyl-ACP[acyl-carrier-protein] transferase, encoded by g.27853.CDS.398.
- 12-methyl-tridecanoyl-ACP + CoA <-> acyl carrier protein + fa1coa,Iso-C14:0 CoA Isotetradecanoyl-CoA in the cytosol. 12-methyl-tridecanoyl-ACP[acyl-carrier-protein] transferase, encoded by g.27853.CDS.398.
- acyl carrier protein + Isovaleryl-CoA <-> 3-methylbutanoyl-ACP,isovaleryl-ACP + CoA in the cytosol. 3-methylbutanoyl-CoA[acyl-carrier-protein] transferase, encoded by g.27853.CDS.398.
- CoA + Palmitoyl-ACP (n-C16:0ACP) <-> acyl carrier protein + Palmitoyl-CoA (n-C16:0CoA) in the cytosol. hexadecanoyl-ACP[acyl-carrier-protein] transferase, encoded by g.27853.CDS.398.
- CoA + Octadecanoyl-ACP (n-C18:0ACP) <-> acyl carrier protein + Stearoyl-CoA (n-C18:0CoA) in the cytosol. stearyl-ACP[acyl-carrier-protein] transferase, encoded by g.27853.CDS.398.
- CoA + Myristoyl-ACP (n-C14:0ACP) <-> acyl carrier protein + Tetradecanoyl-CoA (n-C14:0CoA) in the cytosol. tetradecanoyl-ACP[acyl-carrier-protein] transferase, encoded by g.27853.CDS.398.
- 1-tetradecanoyl-sn-glycerol 3-phosphate + Tetradecanoyl-CoA (n-C14:0CoA) -> CoA + 1,2-ditetradecanoyl-sn-glycerol 3-phosphate in the cytosol. myristoyl-1-acylglycerol-3-phosphate O-acyltransferase, encoded by g.27853.CDS.1917.
- CTP + H+ + 1,2-ditetradecanoyl-sn-glycerol 3-phosphate -> CDP-1,2-ditetradecanoylglycerol + Diphosphate in the cytosol. CDP-diacylglycerol synthetase (n-C14:0) (EC 2.7.7.41), encoded by g.27853.CDS.1203.
- CDP-1,2-ditetradecanoylglycerol + L-serine -> CMP + H+ + phosphatidylserine (ditetradecanoyl, n-C14:0) in the cytosol. Phosphatidylserine syntase (n-C14:0), encoded by g.27853.CDS.12.
- H+ + phosphatidylserine (ditetradecanoyl, n-C14:0) -> CO2 + phosphatidylethanolamine (ditetradecanoyl, n-C14:0) in the cytosol. Phosphatidylserine decarboxylase (n-C14:0), encoded by g.27853.CDS.877.
- 1-octadecanoyl-sn-glycerol 3-phosphate + Stearoyl-CoA (n-C18:0CoA) -> CoA + 1,2-dioctadecanoyl-sn-glycerol 3-phosphate in the cytosol. stearoyl-1-acylglycerol-3-phosphate O-acyltransferase, encoded by g.27853.CDS.1917.
- CTP + H+ + 1,2-dioctadecanoyl-sn-glycerol 3-phosphate -> CDP-1,2-dioctadecanoylglycerol + Diphosphate in the cytosol. CDP-diacylglycerol synthetase (n-C18:0) (EC 2.7.7.41), encoded by g.27853.CDS.1203.
- CDP-1,2-dioctadecanoylglycerol + Glycerol 3-phosphate -> CMP + H+ + Phosphatidylglycerophosphate (dioctadecanoyl, n-C18:0) in the cytosol. Phosphatidylglycerol synthase (n-C18:0) (EC 2.7.8.5), no gene assigned.
- H2O + Phosphatidylglycerophosphate (dioctadecanoyl, n-C18:0) -> Phosphatidylglycerol (dioctadecanoyl, n-C18:0) + phosphate in the cytosol. phosphatidylglycerol phosphate phosphatase (n-C18:0) (EC 3.1.3.27), no gene assigned.
- 2 Phosphatidylglycerol (dioctadecanoyl, n-C18:0) <-> cardiolipin (tetraoctadecanoyl, n-C18:0) + Glycerol in the cytosol. stearoyl-cardiolipin synthase, encoded by g.27853.CDS.1117 or g.27853.CDS.2057.
- 2 Phosphatidylglycerol (ditetradecanoyl, n-C14:0) <-> cardiolipin (tetratetradecanoyl, n-C14:0) + Glycerol in the cytosol. myristoyl-cardiolipin synthase, encoded by g.27853.CDS.1117 or g.27853.CDS.2057.
- 2 Phosphatidylglycerol (dihexadecanoyl, n-C16:0) <-> cardiolipin (tetrahexadecanoyl, n-C16:0) + Glycerol in the cytosol. palmitoyl-cardiolipin synthase, encoded by g.27853.CDS.2057 or g.27853.CDS.1117.
- 2 Phosphatidylglycerol (12-methyl-tetradecanoyl, anteiso-C15) <-> cardiolipin (12-methyl-tetradecanoyl, anteiso-C15) + Glycerol in the cytosol. anteisopentadecanoyl-cardiolipin synthase, encoded by g.27853.CDS.2057 or g.27853.CDS.1117.
- 2 Phosphatidylglycerol (14-methyl-hexadecanoyl, anteiso-C17) <-> cardiolipin (14-methyl-hexadecanoyl, anteiso-C17) + Glycerol in the cytosol. anteisoheptadecanoyl-cardiolipin synthase, encoded by g.27853.CDS.1117 or g.27853.CDS.2057.
- 2 Phosphatidylglycerol (12-methyltridecanoyl, iso-C14) <-> cardiolipin (12-methyl-tridecanoyl, iso-C14) + Glycerol in the cytosol. isotetradecanoyl-cardiolipin synthase, encoded by g.27853.CDS.2057 or g.27853.CDS.1117.
- 2 Phosphatidylglycerol (13-methyltetradecanoyl, iso-C15) <-> cardiolipin (13-methyl-tetradecanoyl, iso-C15) + Glycerol in the cytosol. isopentadecanoyl-cardiolipin synthase, encoded by g.27853.CDS.1117 or g.27853.CDS.2057.
- 2 Phosphatidylglycerol (14-methylpentadecanoyl, iso-C16) <-> cardiolipin (14-methyl-pentadecanoyl, iso-C16) + Glycerol in the cytosol. isohexadecanoyl-cardiolipin synthase, encoded by g.27853.CDS.1117 or g.27853.CDS.2057.
- 2 Phosphatidylglycerol (15-methyl-hexadecanoyl, iso-C17) <-> cardiolipin (15-methyl-hexadecanoyl, iso-C17) + Glycerol in the cytosol. isoheptadecanoyl-cardiolipin synthase, encoded by g.27853.CDS.1117 or g.27853.CDS.2057.
- ATP + Glycerol -> ADP + Glycerol 3-phosphate + H+ in the cytosol. Glycerol Kinase (EC 2.7.1.30), encoded by g.27853.CDS.1121.
- Glycerol 3-phosphate + Myristoyl-ACP (n-C14:0ACP) -> 1-tetradecanoyl-sn-glycerol 3-phosphate + acyl carrier protein in the cytosol. glycerol-3-phosphate acyltransferase (C14:0) (EC 2.3.1.15), no gene assigned.
- 1-tetradecanoyl-sn-glycerol 3-phosphate + Myristoyl-ACP (n-C14:0ACP) -> acyl carrier protein + 1,2-ditetradecanoyl-sn-glycerol 3-phosphate in the cytosol. 1-tetradecanoyl-sn-glycerol 3-phosphate O-acyltransferase (n-C14:0) (EC 2.3.1.51), encoded by g.27853.CDS.1917.
- Glycerol 3-phosphate + Octadecanoyl-ACP (n-C18:0ACP) -> 1-octadecanoyl-sn-glycerol 3-phosphate + acyl carrier protein in the cytosol. glycerol-3-phosphate acyltransferase (C18:0) (EC 2.3.1.15), no gene assigned.
- 1-octadecanoyl-sn-glycerol 3-phosphate + Octadecanoyl-ACP (n-C18:0ACP) -> acyl carrier protein + 1,2-dioctadecanoyl-sn-glycerol 3-phosphate in the cytosol. 1-octadecanoyl-sn-glycerol 3-phosphate O-acyltransferase (n-C18:0) (EC 2.3.1.51), encoded by g.27853.CDS.1917.
- fa12coa,Anteiso-C17:0 CoA Anteisoheptadecanoyl-CoA + Glycerol 3-phosphate -> 1-anteisoheptadecanoyl-sn-glycerol 3-phosphate (14-methyl-hexadecanoyl, anteiso-C17) + CoA in the cytosol. anteisoheptadecanoyl-glycerol-3-phosphate O-acyltransferase, encoded by unknown gene.
- 1-anteisoheptadecanoyl-sn-glycerol 3-phosphate (14-methyl-hexadecanoyl, anteiso-C17) + fa12coa,Anteiso-C17:0 CoA Anteisoheptadecanoyl-CoA -> CoA + 1,2-dianteisoheptadecanoyl-sn-glycerol 3-phosphate (14-methyl-hexadecanoyl, anteiso-C17) in the cytosol. anteisoheptadecanoyl-1-acylglycerol-3-phosphate O-acyltransferase, encoded by g.27853.CDS.1917.
- CTP + H+ + 1,2-dianteisoheptadecanoyl-sn-glycerol 3-phosphate (14-methyl-hexadecanoyl, anteiso-C17) -> CDP-1,2-dianteisoheptadecanoylglycerol (14-methyl-hexadecanoyl, anteiso-C17) + Diphosphate in the cytosol. anteisoheptadecanoyl-phosphatidate cytidylyltransferase, encoded by g.27853.CDS.1203.
- CDP-1,2-dianteisoheptadecanoylglycerol (14-methyl-hexadecanoyl, anteiso-C17) + Glycerol 3-phosphate -> CMP + H+ + Phosphatidylglycerophosphate (14-methyl-hexadecanoyl, anteiso-C17) in the cytosol. anteisoheptadecanoyl-CDPdiacylglycerolsn-glycerol-3-phosphate 3-phosphatidyltransferase, encoded by unknown gene.
- H2O + Phosphatidylglycerophosphate (14-methyl-hexadecanoyl, anteiso-C17) -> Phosphatidylglycerol (14-methyl-hexadecanoyl, anteiso-C17) + phosphate in the cytosol. anteisoheptadecanoyl-Phosphatidylglycerophosphate phosphohydrolase, encoded by unknown gene.
- CDP-1,2-dianteisoheptadecanoylglycerol (14-methyl-hexadecanoyl, anteiso-C17) + L-serine -> CMP + H+ + Phosphatidylserine (14-methyl-hexadecanoyl, anteiso-C17) in the cytosol. anteisoheptadecanoyl-CDPdiacylglycerol-serine O-phosphatidyltransferase, encoded by g.27853.CDS.12.
- H+ + Phosphatidylserine (14-methyl-hexadecanoyl, anteiso-C17) -> CO2 + Phosphatidylethanolamine (14-methyl-hexadecanoyl, anteiso-C17) in the cytosol. anteisoheptadecanoyl-phosphatidylserine decarboxylase, encoded by g.27853.CDS.877.
- Glycerol 3-phosphate + fa11coa, Iso-C17:0 CoA Isoheptadecanoyl-CoA -> 1-isoheptadecanoyl-sn-glycerol 3-phosphate (15-methyl-hexadecanoyl, iso-C17) + CoA in the cytosol. isoheptadecanoyl-glycerol-3-phosphate O-acyltransferase, encoded by unknown gene.
- 1-isoheptadecanoyl-sn-glycerol 3-phosphate (15-methyl-hexadecanoyl, iso-C17) + fa11coa, Iso-C17:0 CoA Isoheptadecanoyl-CoA -> CoA + 1,2-diisoheptadecanoyl-sn-glycerol 3-phosphate (15-methyl-hexadecanoyl, iso-C17) in the cytosol. isoheptadecanoyl-1-acylglycerol-3-phosphate O-acyltransferase, encoded by g.27853.CDS.1917.
- CTP + H+ + 1,2-diisoheptadecanoyl-sn-glycerol 3-phosphate (15-methyl-hexadecanoyl, iso-C17) -> CDP-1,2-diisoheptadecanoylglycerol (15-methyl-hexadecanoyl, iso-C17) + Diphosphate in the cytosol. isoheptadecanoyl-phosphatidate cytidylyltransferase, encoded by g.27853.CDS.1203.
- CDP-1,2-diisoheptadecanoylglycerol (15-methyl-hexadecanoyl, iso-C17) + Glycerol 3-phosphate -> CMP + H+ + Phosphatidylglycerophosphate (15-methyl-hexadecanoyl, iso-C17) in the cytosol. isoheptadecanoyl-CDPdiacylglycerolsn-glycerol-3-phosphate 3-phosphatidyltransferase, encoded by unknown gene.
- H2O + Phosphatidylglycerophosphate (15-methyl-hexadecanoyl, iso-C17) -> Phosphatidylglycerol (15-methyl-hexadecanoyl, iso-C17) + phosphate in the cytosol. isoheptadecanoyl-Phosphatidylglycerophosphate phosphohydrolase, encoded by unknown gene.
- CDP-1,2-diisoheptadecanoylglycerol (15-methyl-hexadecanoyl, iso-C17) + L-serine -> CMP + H+ + Phosphatidylserine (15-methyl-hexadecanoyl, iso-C17) in the cytosol. isoheptadecanoyl-CDPdiacylglycerol-serine O-phosphatidyltransferase, encoded by g.27853.CDS.12.
- H+ + Phosphatidylserine (15-methyl-hexadecanoyl, iso-C17) -> CO2 + Phosphatidylethanolamine (15-methyl-hexadecanoyl, iso-C17) in the cytosol. isoheptadecanoyl-phosphatidylserine decarboxylase, encoded by g.27853.CDS.877.
- Glycerol 3-phosphate + NAD+ <-> Dihydroxyacetone phosphate + H+ + NADH in the cytosol. Glycerol-3-Phosphate Dehydrogenase (NAD) (EC 1.1.1.8, 1.1.1.94), encoded by g.27853.CDS.1192 or g.27853.CDS.1192.
- Dihydroxyacetone phosphate + H2O -> glycerone + phosphate in the cytosol. Alkaline Phosphatase (EC 3.1.3, 3.1.3.1, 3.1.3.2), encoded by g.27853.CDS.1654 or g.27853.CDS.1915.
- Glycerol 3-phosphate + NADP+ <-> Dihydroxyacetone phosphate + H+ + NADPH in the cytosol. glycerol-3-phosphate dehydrogenase (NADP) (EC 1.1.1.94), encoded by g.27853.CDS.1192 or g.27853.CDS.1192.
- Glycerol 3-phosphate + Ubiquinone-8 -> Dihydroxyacetone phosphate + Ubiquinol-8 in the cytosol. glycerol-3-phosphate dehydrogenase (ubiquinone-8), encoded by g.27853.CDS.332 and g.27853.CDS.749.
- Glycerol 3-phosphate + Menaquinone 8 -> Dihydroxyacetone phosphate + Menaquinol 8 in the cytosol. glycerol-3-phosphate dehydrogenase (menaquinone-8), encoded by g.27853.CDS.749 and g.27853.CDS.332.
- 2-Demethylmenaquinone 8 + Glycerol 3-phosphate -> 2-Demethylmenaquinol 8 + Dihydroxyacetone phosphate in the cytosol. glycerol-3-phosphate dehydrogenase (demethylmenaquinone-8) (EC 1.1.99.5), encoded by g.27853.CDS.332 and g.27853.CDS.749.
- FAD + Glycerol 3-phosphate -> Dihydroxyacetone phosphate + FADH2 in the cytosol. glycerol 3 phosphate dehydrogenase FAD irreversible, encoded by g.27853.CDS.749 or g.27853.CDS.332.
- CDP-1,2-dioctadecanoylglycerol + L-serine -> CMP + H+ + phosphatidylserine (dioctadecanoyl, n-C18:0) in the cytosol. Phosphatidylserine syntase (n-C18:0) (EC 2.7.8.8), encoded by g.27853.CDS.12.
- H+ + phosphatidylserine (dioctadecanoyl, n-C18:0) -> CO2 + phosphatidylethanolamine (dioctadecanoyl, n-C18:0) in the cytosol. Phosphatidylserine decarboxylase (n-C18:0) (EC 4.1.1.65), encoded by g.27853.CDS.877.
- 1-hexadecanoyl-sn-glycerol 3-phosphate + Palmitoyl-CoA (n-C16:0CoA) -> CoA + 1,2-dihexadecanoyl-sn-glycerol 3-phosphate in the cytosol. palmitoyl-1-acylglycerol-3-phosphate O-acyltransferase, encoded by g.27853.CDS.1917.
- CTP + H+ + 1,2-dihexadecanoyl-sn-glycerol 3-phosphate -> CDP-1,2-dihexadecanoylglycerol + Diphosphate in the cytosol. CDP-diacylglycerol synthetase (n-C16:0) (EC 2.7.7.41), encoded by g.27853.CDS.1203.
- CDP-1,2-dihexadecanoylglycerol + L-serine -> CMP + H+ + phosphatidylserine (dihexadecanoyl, n-C16:0) in the cytosol. Phosphatidylserine syntase (n-C16:0) (EC 2.7.8.8), encoded by g.27853.CDS.12.
- H+ + phosphatidylserine (dihexadecanoyl, n-C16:0) -> CO2 + phosphatidylethanolamine (dihexadecanoyl, n-C16:0) in the cytosol. Phosphatidylserine decarboxylase (n-C16:0) (EC 4.1.1.65), encoded by g.27853.CDS.877.
- 1-isotetradecanoyl-sn-glycerol 3-phosphate (12-methyl-tridecanoyl, iso-C14) + fa1coa,Iso-C14:0 CoA Isotetradecanoyl-CoA -> CoA + H+ + 1,2-diisotetradecanoyl-sn-glycerol 3-phosphate (12-methyl-tridecanoyl, iso-C14) in the cytosol. isotetradecanoyl-1-acylglycerol-3-phosphate O-acyltransferase, encoded by g.27853.CDS.1917.
- CTP + H+ + 1,2-diisotetradecanoyl-sn-glycerol 3-phosphate (12-methyl-tridecanoyl, iso-C14) -> CDP-1,2-diisotetradecanoylglycerol (12-methyl-tridecanoyl, iso-C14) + Diphosphate in the cytosol. isotetradecanoyl-phosphatidate cytidylyltransferase, encoded by g.27853.CDS.1203.
- CDP-1,2-diisotetradecanoylglycerol (12-methyl-tridecanoyl, iso-C14) + L-serine -> CMP + H+ + Phosphatidylserine (12-methyl-tridecanoyl, iso-C14) in the cytosol. isotetradecanoyl-CDPdiacylglycerol-serine O-phosphatidyltransferase, encoded by g.27853.CDS.12.
- H+ + Phosphatidylserine (12-methyl-tridecanoyl, iso-C14) -> CO2 + Phosphatidylethanolamine (12-methyl-tridecanoyl, iso-C14) in the cytosol. isotetradecanoyl-phosphatidylserine decarboxylase, encoded by g.27853.CDS.877.
- 1-isopentadecanoyl-sn-glycerol 3-phosphate (13-methyl-tetradecanoyl, iso-C15) + fa3coa,Iso-C15:0 CoA Isopentadecanoyl-CoA -> CoA + H+ + 1,2-diisopentadecanoyl-sn-glycerol 3-phosphate (13-methyl-tetradecanoyl, iso-C15) in the cytosol. isopentadecanoyl-1-acylglycerol-3-phosphate O-acyltransferase, encoded by g.27853.CDS.1917.
- CTP + H+ + 1,2-diisopentadecanoyl-sn-glycerol 3-phosphate (13-methyl-tetradecanoyl, iso-C15) -> CDP-1,2-diisopentadecanoylglycerol (13-methyl-tetradecanoyl, iso-C15) + Diphosphate in the cytosol. isopentadecanoyl-phosphatidate cytidylyltransferase, encoded by g.27853.CDS.1203.
- CDP-1,2-diisopentadecanoylglycerol (13-methyl-tetradecanoyl, iso-C15) + L-serine -> CMP + H+ + Phosphatidylserine (13-methyl-tetradecanoyl, iso-C15) in the cytosol. isopentadecanoyl-CDPdiacylglycerol-serine O-phosphatidyltransferase, encoded by g.27853.CDS.12.
- H+ + Phosphatidylserine (13-methyl-tetradecanoyl, iso-C15) -> CO2 + Phosphatidylethanolamine (13-methyl-tetradecanoyl, iso-C15) in the cytosol. isopentadecanoyl-phosphatidylserine decarboxylase, encoded by g.27853.CDS.877.
- 1-isohexadecanoyl-sn-glycerol 3-phosphate (14-methyl-pentadecanoyl, iso-C16) + fa6coa,Iso-C16:0 CoA Isohexadecanoyl-CoA -> CoA + H+ + 1,2-diisohexadecanoyl-sn-glycerol 3-phosphate (14-methyl-pentadecanoyl, iso-C16) in the cytosol. isohexadecanoyl-1-acylglycerol-3-phosphate O-acyltransferase, encoded by g.27853.CDS.1917.
- CTP + H+ + 1,2-diisohexadecanoyl-sn-glycerol 3-phosphate (14-methyl-pentadecanoyl, iso-C16) -> CDP-1,2-diisohexadecanoylglycerol (14-methyl-pentadecanoyl, iso-C16) + Diphosphate in the cytosol. isohexadecanoyl-phosphatidate cytidylyltransferase, encoded by g.27853.CDS.1203.
- CDP-1,2-diisohexadecanoylglycerol (14-methyl-pentadecanoyl, iso-C16) + L-serine -> CMP + H+ + Phosphatidylserine (14-methyl-pentadecanoyl, iso-C16) in the cytosol. isohexadecanoyl-CDPdiacylglycerol-serine O-phosphatidyltransferase, encoded by g.27853.CDS.12.
- H+ + Phosphatidylserine (14-methyl-pentadecanoyl, iso-C16) -> CO2 + Phosphatidylethanolamine (14-methyl-pentadecanoyl, iso-C16) in the cytosol. isohexadecanoyl-phosphatidylserine decarboxylase, encoded by g.27853.CDS.877.
- 1-anteisopentadecanoyl-sn-glycerol 3-phosphate (12-methyl-tetradecanoyl, anteiso-C15) + fa4coa,Anteiso-C15:0 CoA Anteisopentadecanoyl-CoA -> CoA + H+ + 1,2-dianteisopentadecanoyl-sn-glycerol 3-phosphate (12-methyl-tetradecanoyl, anteiso-C15) in the cytosol. anteisopentadecanoyl-1-acylglycerol-3-phosphate O-acyltransferase, encoded by g.27853.CDS.1917.
- CTP + H+ + 1,2-dianteisopentadecanoyl-sn-glycerol 3-phosphate (12-methyl-tetradecanoyl, anteiso-C15) -> CDP-1,2-dianteisopentadecanoylglycerol (12-methyl-tetradecanoyl, anteiso-C15) + Diphosphate in the cytosol. anteisopentadecanoyl-phosphatidate cytidylyltransferase, encoded by g.27853.CDS.1203.
- CDP-1,2-dianteisopentadecanoylglycerol (12-methyl-tetradecanoyl, anteiso-C15) + L-serine -> CMP + H+ + Phosphatidylserine (12-methyl-tetradecanoyl, anteiso-C15) in the cytosol. anteisopentadecanoyl-CDPdiacylglycerol-serine O-phosphatidyltransferase, encoded by g.27853.CDS.12.
- H+ + Phosphatidylserine (12-methyl-tetradecanoyl, anteiso-C15) -> CO2 + Phosphatidylethanolamine (12-methyl-tetradecanoyl, anteiso-C15) in the cytosol. anteisopentadecanoyl-phosphatidylserine decarboxylase, encoded by g.27853.CDS.877.
- CTP + H+ + 1,2-didodecanoyl-sn-glycerol 3-phosphate -> CDP-1,2-didodecanoylglycerol + Diphosphate in the cytosol. CDP-diacylglycerol synthetase (n-C12:0) (EC 2.7.7.41), encoded by g.27853.CDS.1203.
- CDP-1,2-didodecanoylglycerol + L-serine -> CMP + H+ + phosphatidylserine (didodecanoyl, n-C12:0) in the cytosol. Phosphatidylserine syntase (n-C12:0) (EC 2.7.8.8), encoded by g.27853.CDS.12.
- H+ + phosphatidylserine (didodecanoyl, n-C12:0) -> CO2 + phosphatidylethanolamine (didodecanoyl, n-C12:0) in the cytosol. Phosphatidylserine decarboxylase (n-C12:0) (EC 4.1.1.65), encoded by g.27853.CDS.877.
- 1-tetradec-7-enoyl-sn-glycerol 3-phosphate + cis-tetradec-7-enoyl-[acyl-carrier protein] (n-C14:1) -> acyl carrier protein + 1,2-ditetradec-7-enoyl-sn-glycerol 3-phosphate in the cytosol. 1-tetradec-7-enoyl-sn-glycerol 3-phosphate O-acyltransferase (n-C14:1) (EC 2.3.1.51), encoded by g.27853.CDS.1917.
- CTP + H+ + 1,2-ditetradec-7-enoyl-sn-glycerol 3-phosphate -> CDP-1,2-ditetradec-7-enoylglycerol + Diphosphate in the cytosol. CDP-diacylglycerol synthetase (n-C14:1) (EC 2.7.7.41), encoded by g.27853.CDS.1203.
- CDP-1,2-ditetradec-7-enoylglycerol + L-serine -> CMP + H+ + phosphatidylserine (ditetradec-7-enoyl, n-C14:1) in the cytosol. Phosphatidylserine syntase (n-C14:1), encoded by g.27853.CDS.12.
- H+ + phosphatidylserine (ditetradec-7-enoyl, n-C14:1) -> CO2 + phosphatidylethanolamine (ditetradec-7-enoyl, n-C14:1) in the cytosol. Phosphatidylserine decarboxylase (n-C14:1), encoded by g.27853.CDS.877.
- 1-hexadecanoyl-sn-glycerol 3-phosphate + Palmitoyl-ACP (n-C16:0ACP) -> acyl carrier protein + 1,2-dihexadecanoyl-sn-glycerol 3-phosphate in the cytosol. 1-hexadecanoyl-sn-glycerol 3-phosphate O-acyltransferase (n-C16:0) (EC 2.3.1.51), encoded by g.27853.CDS.1917.
- 1-hexadec-9-enoyl-sn-glycerol 3-phosphate + cis-hexadec-9-enoyl-[acyl-carrier protein] (n-C16:1) -> acyl carrier protein + 1,2-dihexadec-9-enoyl-sn-glycerol 3-phosphate in the cytosol. 1-hexadec-7-enoyl-sn-glycerol 3-phosphate O-acyltransferase (n-C16:1) (EC 2.3.1.51), encoded by g.27853.CDS.1917.
- CTP + H+ + 1,2-dihexadec-9-enoyl-sn-glycerol 3-phosphate -> CDP-1,2-dihexadec-9-enoylglycerol + Diphosphate in the cytosol. CDP-diacylglycerol synthetase (n-C16:1) (EC 2.7.7.41), encoded by g.27853.CDS.1203.
- CDP-1,2-dihexadec-9-enoylglycerol + L-serine -> CMP + H+ + phosphatidylserine (dihexadec-9-enoyl, n-C16:1) in the cytosol. Phosphatidylserine syntase (n-C16:1) (EC 2.7.8.8), encoded by g.27853.CDS.12.
- H+ + phosphatidylserine (dihexadec-9-enoyl, n-C16:1) -> CO2 + phosphatidylethanolamine (dihexadec-9enoyl, n-C16:1) in the cytosol. Phosphatidylserine decarboxylase (n-C16:1) (EC 4.1.1.65), encoded by g.27853.CDS.877.
- 1-octadec-11-enoyl-sn-glycerol 3-phosphate + cis-octadec-11-enoyl-[acyl-carrier protein] (n-C18:1) -> acyl carrier protein + 1,2-dioctadec-11-enoyl-sn-glycerol 3-phosphate in the cytosol. 1-octadec-7-enoyl-sn-glycerol 3-phosphate O-acyltransferase (n-C18:1) (EC 2.3.1.51), encoded by g.27853.CDS.1917.
- CTP + H+ + 1,2-dioctadec-11-enoyl-sn-glycerol 3-phosphate -> CDP-1,2-dioctadec-11-enoylglycerol + Diphosphate in the cytosol. CDP-diacylglycerol synthetase (n-C18:1) (EC 2.7.7.41), encoded by g.27853.CDS.1203.
- CDP-1,2-dioctadec-11-enoylglycerol + L-serine -> CMP + H+ + phosphatidylserine (dioctadec-11-enoyl, n-C18:1) in the cytosol. Phosphatidylserine syntase (n-C18:1) (EC 2.7.8.8), encoded by g.27853.CDS.12.
- H+ + phosphatidylserine (dioctadec-11-enoyl, n-C18:1) -> CO2 + phosphatidylethanolamine (dioctadec-11-enoyl, n-C18:1) in the cytosol. Phosphatidylserine decarboxylase (n-C18:1) (EC 4.1.1.65), encoded by g.27853.CDS.877.
- sn-Glycero-3-phosphocholine + H2O -> Choline + Glycerol 3-phosphate + H+ in the cytosol. Glycerophosphodiester Phosphodiesterase (Glycerophosphocholine) (EC 3.1.4.2, 3.1.4.46), encoded by g.27853.CDS.835.
- sn-Glycero-3-phosphoethanolamine + H2O -> Ethanolamine + Glycerol 3-phosphate + H+ in the cytosol. Glycerophosphodiester phosphodiesterase (Glycerophosphoethanolamine) (EC 3.1.4.2, 3.1.4.46), encoded by g.27853.CDS.835.
- Glycerophosphoglycerol + H2O -> Glycerol 3-phosphate + Glycerol + H+ in the cytosol. Glycerophosphodiester phosphodiesterase (Glycerophosphoglycerol) (EC 3.1.4.46), encoded by g.27853.CDS.835.
- CTP + O-phosphonatoethanaminium(1-) + H+ -> CDP-ethanolamine(1-) + Diphosphate in the cytosol. Phosphoethanolamine Cytidyltransferase (EC 2.7.7.14), encoded by g.27853.CDS.1635.

Genes: g.27853.CDS.398, g.27853.CDS.1917, g.27853.CDS.1654, g.27853.CDS.1915, g.27853.CDS.1117, g.27853.CDS.2057, g.27853.CDS.1203, g.27853.CDS.1192, g.27853.CDS.332, g.27853.CDS.749, g.27853.CDS.1121, g.27853.CDS.835, g.27853.CDS.1635, g.27853.CDS.877, g.27853.CDS.12